214851.71 (emmamglass/ProbioticsAndWomensHealth): Chloroalkane and chloroalkene degradation
Organism: Subdoligranulum variabile
4 reactions and 8 genes.
The model file names no subsystems; reactions are grouped by the subsystem or pathway that their identifiers have in BiGG, VMH, KEGG or MetaCyc, so a group may be only a fragment of its pathway.
Gene identifiers with a prefix, such as efl:EF62_0496, appear to be sequence matches in KEGG and can belong to other species.

reaction | equation | compartment | EC | gene rule | PMID
rxn14089_c: cis-3-Chloro-2-propene-1-ol:NAD+ oxidoreductase | cis-3-Chloro-2-propene-1-ol + NAD <=> cis-3-Chloroallyl aldehyde + NADH + H+ | cytosol | 1.1.1.1 | efl:EF62_0496 or gao:A2G06_10135 or absi:A9CBEGH2_11230 | -
rxn06890_c: rxn06890 | H2O + cis-3-Chloroallyl aldehyde => cis-3-Chloroacrylic acid + 3 H+ | cytosol | 1.2.1.3 | cct:CC1_31970 | -
rxn06926_c: Reduced Ferredoxin:Acetylene Oxidoreductase (Atp-Hydrolysing) | Ethyne + H2O + ATP + H+ + Reducedferredoxin <=> Ethylene + ADP + Phosphate + Oxidizedferredoxin | cytosol | 1.18.6.1 | seds:AAY24_16615 or ehl:EHLA_0587 or rpx:Rpdx1_2420 or ceu:A7L45_06245 | -
rxn03598_c: Chloroacetaldehyde:NAD+ oxidoreductase | 2-Chloroethanal + H2O + NAD <=> Chloroacetic acid + NADH + 2 H+ | cytosol | 1.2.1.-, 1.2.1.3 | cct:CC1_31970 | -

Genes: efl:EF62_0496, gao:A2G06_10135, absi:A9CBEGH2_11230, seds:AAY24_16615, ehl:EHLA_0587, rpx:Rpdx1_2420, ceu:A7L45_06245, cct:CC1_31970